Lactobacillus_ruminis (ChildrenGutMicrobialGEMs): Reactions with no subsystem (part 1 of 3)
Organism: Ligilactobacillus ruminis
477 reactions.

- H2O + 2-Acyl-sn-glycero-3-phosphoglycerol octadec-11-enoyl ⇌ H+ + octadecenoate + Glycerophosphoglycerol in the cytosol. Lysophospholipase L2 (2-acylglycerophosphoglycerol, n-C18:1) (EC 3.1.1.5), no gene assigned.
- H2O + 1-Acyl-sn-glycero-3-phosphoglycerol hexadec-9-enoyl ⇌ H+ + Glycerophosphoglycerol + hexadecenoate in the cytosol. Lysophospholipase L1 (2-acylglycerophosphoglycerol, n-C16:1) (periplasm) (EC 3.1.1.5), no gene assigned.
- H2O + 1-Acyl-sn-glycero-3-phosphoglycerol octadec-11-enoyl ⇌ H+ + octadecenoate + Glycerophosphoglycerol in the cytosol. Lysophospholipase L1 (2-acylglycerophosphoglycerol, n-C18:1) (periplasm) (EC 3.1.1.5), no gene assigned.
- H2O + 1-Acyl-sn-glycero-3-phosphoglycerol tetradec-7-enoyl ⇌ H+ + Glycerophosphoglycerol + tetradecenoate in the cytosol. Lysophospholipase L1 (2-acylglycerophosphoglycerol, n-C14:1) (periplasm) (EC 3.1.1.5), no gene assigned.
- H2O + Glycerophosphoglycerol ⇌ Glycerol-3-phosphate + Glycerol in the cytosol. Glycerophosphodiester phosphodiesterase (Glycerophosphoglycerol) (EC 3.1.4.46), no gene assigned.
- H2O + 1-hexadec-9-enoyl-sn-glycerol 3-phosphate ⇌ H+ + hexadecenoate + Glycerol-3-phosphate in the cytosol. Lysophospholipase L1 (2-acylglycerophosphotidate, n-C16:1) (periplasm) (EC 3.1.1.5), no gene assigned.
- H2O + 2-octadec-11-enoyl-sn-glycerol 3-phosphate ⇌ H+ + octadecenoate + Glycerol-3-phosphate in the cytosol. Lysophospholipase L2 (2-acylglycerophosphotidate, n-C18:1) (EC 3.1.1.5), no gene assigned.
- Glycerol-3-phosphate + CDP-1,2-diisoheptadecanoylglycerol ⇌ CMP + Diisoheptadecanoylphosphatidylglycerophosphate in the cytosol. isoheptadecanoyl-CDPdiacylglycerol:sn-glycerol-3-phosphate 3-phosphatidyltransferase (EC 2.7.8.5), no gene assigned.
- H2O + Diisoheptadecanoylphosphatidylglycerophosphate → H+ + Phosphate + Diisoheptadecanoylphosphatidylglycerol in the cytosol. isoheptadecanoyl-Phosphatidylglycerophosphate phosphohydrolase (EC 3.1.3.27), encoded by unknown gene.
- 2 Diisoheptadecanoylphosphatidylglycerol ⇌ Glycerol + Isoheptadecanoylcardiolipin (B. subtilis) in the cytosol. isoheptadecanoyl-cardiolipin synthase, no gene assigned.
- 2 Diisopentadecanoylphosphatidylglycerol ⇌ Isopentadecanoylcardiolipin (B. subtilis) + Glycerol in the cytosol. isopentadecanoyl-cardiolipin synthase, no gene assigned.
- 2 Phosphatidylglycerol dihexadecanoyl ⇌ Glycerol + Palmitoylcardiolipin (B. subtilis) in the cytosol. palmitoyl-cardiolipin synthase, no gene assigned.
- 2 Dianteisoheptadecanoylphosphatidylglycerol ⇌ Glycerol + Anteisoheptadecanoylcardiolipin (B. subtilis) in the cytosol. anteisoheptadecanoyl-cardiolipin synthase, no gene assigned.
- 2 Dianteisopentadecanoylphosphatidylglycerol ⇌ Glycerol + Anteisopentadecanoylcardiolipin (B. subtilis) in the cytosol. anteisopentadecanoyl-cardiolipin synthase, no gene assigned.
- Glycerol [cytosol] ⇌ Glycerol [extracellular]. glycerol transport in/out via diffusion reversible, no gene assigned.
- 2 Phosphatidylglycerol ditetradecanoyl ⇌ Glycerol + Myristoylcardiolipin (B. subtilis) in the cytosol. myristoyl-cardiolipin synthase, no gene assigned.
- 2 Diisohexadecanoylphosphatidylglycerol ⇌ Glycerol + Isohexadecanoylcardiolipin (B. subtilis) in the cytosol. isohexadecanoyl-cardiolipin synthase, no gene assigned.
- 2 Diisotetradecanoylphosphatidylglycerol ⇌ Glycerol + Isotetradecanoylcardiolipin (B. subtilis) in the cytosol. isotetradecanoyl-cardiolipin synthase, no gene assigned.
- 2 Phosphatidylglycerol dioctadecanoyl ⇌ Glycerol + Stearoylcardiolipin (B. subtilis) in the cytosol. stearoyl-cardiolipin synthase, no gene assigned.
- 41.2914 ATP + 0.0117547 dCTP + 0.00793966 CoA + 0.193398 L-Arginine + 0.00180606 Stearoyllipoteichoic acid (n=24), linked, D-alanine substituted + 0.00180606 Stearoyllipoteichoic acid (n=24), linked, unsubstituted + 37.16 H2O + 0.0151205 TTP + 0.113498 L-Methionine + 0.267561 L-Alanine + 0.186842 L-Threonine + 0.00793966 NADP + 0.00793966 Pyridoxal phosphate + 0.307716 L-Valine + 0.00793966 Mg + 0.00793966 Menaquinone 8 + 0.0424026 GTP + 0.00793966 ACP + 0.00793966 NAD + 0.0117547 dGTP + 0.148326 L-Aspartate + 0.409331 Glycine + 0.216753 L-Serine + 0.0261242 CTP + 0.161028 L-Proline + 0.00180606 Bactoprenyl diphosphate + 0.00180606 Peptidoglycan polymer (n subunits) + 0.056954 L-Cysteine + 0.261005 L-Glutamate + 0.261005 L-Glutamine + 0.0151205 dATP + 0.00793966 Spermidine + 0.34746 L-Leucine + 0.11104 L-Tyrosine + 0.00180606 Anteisoheptadecanoyllipoteichoic acid (n=24), linked, D-alanine substituted + 0.00180606 Anteisoheptadecanoyllipoteichoic acid (n=24), linked, unsubstituted + 0.323695 L-Lysine + 0.00793966 Tetrahydrofolate + 0.00793966 K+ + Protein biosynthesis + 0.00793966 5-Methyltetrahydrofolate + 0.00180606 Anteisoheptadecanoyllipoteichoic acid (n=24), linked, N-acetyl-D-glucosamine + 0.00793966 10-Formyltetrahydrofolate + 0.0282247 UTP + DNA replication + 0.148326 L-Asparagine + 0.00858713 Isoheptadecanoylcardiolipin (B. subtilis) + 0.00858713 Diisoheptadecanoylphosphatidylglycerol + 0.00793966 FAD + 0.00793966 Putrescine + 0.00180606 Isoheptadecanoyllipoteichoic acid (n=24), linked, unsubstituted + 0.00180606 Isoheptadecanoyllipoteichoic acid (n=24), linked, D-alanine substituted + 0.00858713 Dianteisoheptadecanoylphosphatidylglycerol + 0.00858713 Anteisoheptadecanoylcardiolipin (B. subtilis) + 0.0544956 L-Tryptophan + 0.00180606 Stearoyllipoteichoic acid (n=24), linked, N-acetyl-D-glucosamine + 0.00793966 Riboflavin + RNA transcription + 0.270429 L-Isoleucine + 0.176189 L-Phenylalanine + 0.00858713 Dianteisoheptadecanoylphosphatidylethanolamine + 0.00793966 Ubiquinone-8 + 0.0819482 L-Histidine + 0.00793966 Fe2+ + 0.00793966 fe3 + 0.00793966 Cl- + 0.00793966 Mn2+ + 0.00858713 Diisoheptadecanoylphosphatidylethanolamine + 0.00858713 phosphatidylethanolamine dioctadecanoyl + 0.00793966 Zn2+ + 0.00793966 S-Adenosyl-L-methionine + 0.00180606 Isoheptadecanoyllipoteichoic acid (n=24), linked, N-acetyl-D-glucosamine + 0.00793966 Sulfate + 0.00793966 TPP + 0.00793966 2-Demethylmenaquinone 8 + 0.00793966 Cu2+ + 0.00858713 Stearoylcardiolipin (B. subtilis) + 0.00858713 Phosphatidylglycerol dioctadecanoyl + 0.00180606 Stearoyllipoteichoic acid (n=24), linked, glucose substituted + 0.00793966 Siroheme + 0.00180606 Isoheptadecanoyllipoteichoic acid (n=24), linked, glucose substituted + 0.00180606 glycerol teichoic acid (n=45), linked, glucose substituted + 0.00180606 Anteisoheptadecanoyllipoteichoic acid (n=24), linked, glucose substituted + 0.00793966 Ca2+ + 0.00793966 GSH + 0.00180606 tcam + 0.00793966 Calomide + 0.00793966 Co2+ + 0.00180606 glycerol teichoic acid (n=45), linked, D-ala substituted + 0.00180606 glycerol teichoic acid (n=45), linked, unsubstituted + 0.00793966 Heme → 0.184896 PPi + 41.257 H+ + 41.257 ADP + 41.2491 Phosphate + 0.00722423 Peptidoglycan polymer (n-1 subunits) + 0.00793966 apo-ACP + 0.00793966 Dimethylbenzimidazole + 0.00793966 Cobinamide + Biomass in the cytosol. GramPositiveBiomass auto biomass, no gene assigned.
- Peptidoglycan polymer (n-1 subunits) + Undecaprenyl-diphospho-N-acetylmuramoyl--N-acetylglucosamine-L-ala-D-glu-meso-2-6-diaminopimeloyl-D-ala-D-ala ⇌ Bactoprenyl diphosphate + Peptidoglycan polymer (n subunits) in the cytosol. Peptidoglycan subunit synthesis, no gene assigned.
- Peptidoglycan polymer (n-1 subunits) + Prenol-45n teichoic acid-alanine substituted → Undecaprenylphosphate + glycerol teichoic acid (n=45), linked, D-ala substituted in the cytosol. Teichoic acid (D-alanine substituted) export (EC 3.6.3.40), encoded by unknown gene.
- UDP-N-acetylglucosamine + Undecaprenylphosphate ⇌ UMP + Undecaprenyl diphospho N-acetyl-glucosamine in the cytosol. UDP-N-acetylglucosamine:undecaprenylphosphate N-acetylglucosamine -1-phosphate transferase (EC 2.7.8.33), no gene assigned. KEGG R08856.
- Undecaprenyl diphospho N-acetyl-glucosamine + UDP-N-acetyl-D-mannosamine ⇌ N-Acetyl-beta-D-mannosaminyl-1,4-N-acetyl-D- glucosaminyldiphosphoundecaprenol + UDP in the cytosol. UDP-N-acetyl-D-mannosamine:N-acetyl-beta-D- (EC 2.4.1.187), no gene assigned. KEGG R05566.
- N-Acetyl-beta-D-mannosaminyl-1,4-N-acetyl-D- glucosaminyldiphosphoundecaprenol + 45 CDPglycerol → 45 CMP + Prenol-45n teichoic acid in the cytosol. CDP-glycerol:poly(glycerophosphate) glycerophosphotransferase (EC 2.7.8.12), encoded by unknown gene.
- 45 ATP + 45 D-Alanine + Prenol-45n teichoic acid → 45 PPi + 45 AMP + Prenol-45n teichoic acid-alanine substituted in the cytosol. D-alanine-poly(phosphoribitol) ligase (EC 6.1.1.13), no gene assigned.
- Prenol-45n teichoic acid + 45 UDP-glucose → 45 UDP + Prenol-45n teichoic acid-glucose substituted in the cytosol. Poly(glycerol-phosphate) alpha-glucosyltransferase (EC 2.4.1.52), encoded by unknown gene.
- Peptidoglycan polymer (n-1 subunits) + Prenol-45n teichoic acid-glucose substituted → Undecaprenylphosphate + glycerol teichoic acid (n=45), linked, glucose substituted in the cytosol. Teichoic acid (glucose substituted) export (EC 3.6.3.40), encoded by unknown gene.
- Peptidoglycan polymer (n-1 subunits) + Prenol-45n teichoic acid → Undecaprenylphosphate + glycerol teichoic acid (n=45), linked, unsubstituted in the cytosol. Teichoic acid (unsubstituted) export (EC 3.6.3.40), encoded by unknown gene.
- fa12coa + Glycerol-3-phosphate → 1-anteisoheptadecanoyl-sn-glycerol 3-phosphate + CoA in the cytosol. anteisoheptadecanoyl-glycerol-3-phosphate O-acyltransferase (EC 2.3.1.15), no gene assigned.
- 1-anteisoheptadecanoyl-sn-glycerol 3-phosphate + fa12coa → 1,2-dianteisoheptadecanoyl-sn-glycerol 3-phosphate + CoA in the cytosol. anteisoheptadecanoyl-1-acylglycerol-3-phosphate O-acyltransferase (EC 2.3.1.51), no gene assigned.
- 1,2-dianteisoheptadecanoyl-sn-glycerol 3-phosphate + CTP ⇌ PPi + CDP-1,2-dianteisoheptadecanoylglycerol in the cytosol. anteisoheptadecanoyl-phosphatidate cytidylyltransferase (EC 2.7.7.41), no gene assigned.
- L-Serine + CDP-1,2-dianteisoheptadecanoylglycerol → H+ + CMP + Dianteisoheptadecanoylphosphatidylserine in the cytosol. anteisoheptadecanoyl-CDPdiacylglycerol-serine O-phosphatidyltransferase (EC 2.7.8.8), no gene assigned.
- 2 H+ + Dianteisoheptadecanoylphosphatidylserine ⇌ CO2 + Dianteisoheptadecanoylphosphatidylethanolamine in the cytosol. anteisoheptadecanoyl-phosphatidylserine decarboxylase (EC 4.1.1.65), no gene assigned.
- Glycerol-3-phosphate + CDP-1,2-dianteisoheptadecanoylglycerol ⇌ CMP + Dianteisoheptadecanoylphosphatidylglycerophosphate in the cytosol. anteisoheptadecanoyl-CDPdiacylglycerol:sn-glycerol-3-phosphate 3-phosphatidyltransferase (EC 2.7.8.5), no gene assigned.
- H2O + Dianteisoheptadecanoylphosphatidylglycerophosphate → H+ + Phosphate + Dianteisoheptadecanoylphosphatidylglycerol in the cytosol. anteisoheptadecanoyl-Phosphatidylglycerophosphate phosphohydrolase (EC 3.1.3.27), encoded by unknown gene.
- ATP + 1,2-Dianteisoheptadecanoyl-sn-glycerol ⇌ ADP + 1,2-dianteisoheptadecanoyl-sn-glycerol 3-phosphate in the cytosol. anteisoheptadecanoyl-Diacylglycerol kinase (EC 2.7.1.107), no gene assigned.
- H2O + 2-octadecanoyl-sn-glycerol 3-phosphate ⇌ H+ + Glycerol-3-phosphate + ocdca in the cytosol. Lysophospholipase L2 (2-acylglycerophosphotidate, n-C18:0) (EC 3.1.1.5), no gene assigned.
- Glycerol-3-phosphate + Myristoyl-CoA → CoA + 1-tetradecanoyl-sn-glycerol 3-phosphate in the cytosol. myristoyl-glycerol-3-phosphate O-acyltransferase (EC 2.3.1.15), no gene assigned.
- 1-tetradecanoyl-sn-glycerol 3-phosphate + Myristoyl-CoA → CoA + 1,2-ditetradecanoyl-sn-glycerol 3-phosphate in the cytosol. myristoyl-1-acylglycerol-3-phosphate O-acyltransferase (EC 2.3.1.51), no gene assigned.
- ATP + 1,2-Diacyl-sn-glycerol ditetradecanoyl ⇌ ADP + 1,2-ditetradecanoyl-sn-glycerol 3-phosphate in the cytosol. diacylglycerol kinase (n-C14:0) (EC 2.7.1.107), no gene assigned.
- CTP + 1,2-ditetradecanoyl-sn-glycerol 3-phosphate ⇌ PPi + CDP-1,2-ditetradecanoylglycerol in the cytosol. CDP-diacylglycerol synthetase (n-C14:0) (EC 2.7.7.41), no gene assigned.
- L-Serine + CDP-1,2-ditetradecanoylglycerol → H+ + CMP + phosphatidylserine ditetradecanoyl in the cytosol. Phosphatidylserine syntase (n-C14:0) (EC 2.7.8.8), no gene assigned.
- 2 H+ + phosphatidylserine ditetradecanoyl ⇌ CO2 + phosphatidylethanolamine ditetradecanoyl in the cytosol. Phosphatidylserine decarboxylase (n-C14:0) (EC 4.1.1.65), no gene assigned.
- Glycerol-3-phosphate + CDP-1,2-ditetradecanoylglycerol ⇌ CMP + Phosphatidylglycerophosphate ditetradecanoyl in the cytosol. Phosphatidylglycerol synthase (n-C14:0) (EC 2.7.8.5), no gene assigned.
- H2O + 1-tetradecanoyl-sn-glycerol 3-phosphate ⇌ H+ + Glycerol-3-phosphate + Myristic acid in the cytosol. Lysophospholipase L1 (2-acylglycerophosphotidate, n-C14:0) (periplasm) (EC 3.1.1.5), no gene assigned.
- Glycerol-3-phosphate + Palmitoyl-ACP → ACP + 1-hexadecanoyl-sn-glycerol 3-phosphate in the cytosol. glycerol-3-phosphate acyltransferase (C16:0) (EC 2.3.1.15), no gene assigned.
- ACP + Isobutyryl-CoA ⇌ CoA + isobutyryl-ACP in the cytosol. 2-methylpropionyl-CoA:[acyl-carrier-protein] transferase (EC 2.3.1.0), no gene assigned.
- H+ + isobutyryl-ACP + Malonyl-acyl-carrierprotein- → CO2 + ACP + 4-methyl-3-oxo-pentanoyl-ACP in the cytosol. 2-methylpropionyl-ACP:malonyl-[acyl-carrier-protein] C-acyltransferase (decarboxylating) (EC 2.3.1.0), no gene assigned.
- CoA + hexadecanoyl-acp ⇌ ACP + Palmitoyl-CoA in the cytosol. hexadecanoyl-ACP:[acyl-carrier-protein] transferase (EC 2.3.1.2), no gene assigned.
- Palmitoyl-CoA + 1-hexadecanoyl-sn-glycerol 3-phosphate → CoA + 1,2-dihexadecanoyl-sn-glycerol 3-phosphate in the cytosol. palmitoyl-1-acylglycerol-3-phosphate O-acyltransferase (EC 2.3.1.51), no gene assigned.
- ATP + 1,2-Diacyl-sn-glycerol dihexadecanoyl ⇌ ADP + 1,2-dihexadecanoyl-sn-glycerol 3-phosphate in the cytosol. diacylglycerol kinase (n-C16:0) (EC 2.7.1.107), no gene assigned.
- 1,2-dihexadecanoyl-sn-glycerol 3-phosphate + CTP ⇌ PPi + CDP-1,2-dihexadecanoylglycerol in the cytosol. CDP-diacylglycerol synthetase (n-C16:0) (EC 2.7.7.41), no gene assigned.
- L-Serine + CDP-1,2-dihexadecanoylglycerol → H+ + CMP + phosphatidylserine dihexadecanoyl in the cytosol. Phosphatidylserine syntase (n-C16:0) (EC 2.7.8.8), no gene assigned.
- 2 H+ + phosphatidylserine dihexadecanoyl ⇌ CO2 + phosphatidylethanolamine dihexadecanoyl in the cytosol. Phosphatidylserine decarboxylase (n-C16:0) (EC 4.1.1.65), no gene assigned.
- Glycerol-3-phosphate + CDP-1,2-dihexadecanoylglycerol ⇌ CMP + Phosphatidylglycerophosphate dihexadecanoyl in the cytosol. Phosphatidylglycerol synthase (n-C16:0) (EC 2.7.8.5), no gene assigned.
- Glycerol-3-phosphate + Palmitoyl-CoA → CoA + 1-hexadecanoyl-sn-glycerol 3-phosphate in the cytosol. palmitoyl-glycerol-3-phosphate O-acyltransferase (EC 2.3.1.15), no gene assigned.
- H2O + 1-hexadecanoyl-sn-glycerol 3-phosphate ⇌ H+ + Glycerol-3-phosphate + Palmitate in the cytosol. Lysophospholipase L1 (2-acylglycerophosphotidate, n-C16:0) (periplasm) (EC 3.1.1.5), no gene assigned.
- Glycerol-3-phosphate + fa4coa → CoA + 1-anteisopentadecanoyl-sn-glycerol 3-phosphate in the cytosol. anteisopentadecanoyl-glycerol-3-phosphate O-acyltransferase (EC 2.3.1.15), no gene assigned.
- fa4coa + 1-anteisopentadecanoyl-sn-glycerol 3-phosphate → CoA + 1,2-dianteisopentadecanoyl-sn-glycerol 3-phosphate in the cytosol. anteisopentadecanoyl-1-acylglycerol-3-phosphate O-acyltransferase (EC 2.3.1.51), no gene assigned.
- ATP + 1,2-Dianteisopentadecanoyl-sn-glycerol ⇌ ADP + 1,2-dianteisopentadecanoyl-sn-glycerol 3-phosphate in the cytosol. anteisopentadecanoyl-Diacylglycerol kinase (EC 2.7.1.107), no gene assigned.
- CTP + 1,2-dianteisopentadecanoyl-sn-glycerol 3-phosphate ⇌ PPi + CDP-1,2-dianteisopentadecanoylglycerol in the cytosol. anteisopentadecanoyl-phosphatidate cytidylyltransferase (EC 2.7.7.41), no gene assigned.
- L-Serine + CDP-1,2-dianteisopentadecanoylglycerol → H+ + CMP + Dianteisopentadecanoylphosphatidylserine in the cytosol. anteisopentadecanoyl-CDPdiacylglycerol-serine O-phosphatidyltransferase (EC 2.7.8.8), no gene assigned.
- 2 H+ + Dianteisopentadecanoylphosphatidylserine ⇌ CO2 + Dianteisopentadecanoylphosphatidylethanolamine in the cytosol. anteisopentadecanoyl-phosphatidylserine decarboxylase (EC 4.1.1.65), no gene assigned.
- Glycerol-3-phosphate + CDP-1,2-dianteisopentadecanoylglycerol ⇌ CMP + Dianteisopentadecanoylphosphatidylglycerophosphate in the cytosol. anteisopentadecanoyl-CDPdiacylglycerol:sn-glycerol-3-phosphate 3-phosphatidyltransferase (EC 2.7.8.5), no gene assigned.
- Glycerol-3-phosphate + Octadecanoyl-ACP → ACP + 1-octadecanoyl-sn-glycerol 3-phosphate in the cytosol. glycerol-3-phosphate acyltransferase (C18:0) (EC 2.3.1.15), no gene assigned.
- CoA + 13-methyl-tetra-decanoyl-ACP ⇌ ACP + fa3coa in the cytosol. 13-methyl-tetra-decanoyl-ACP:[acyl-carrier-protein] transferase (EC 2.3.1.0), no gene assigned.
- fa3coa + 1-isopentadecanoyl-sn-glycerol 3-phosphate → CoA + 1,2-diisopentadecanoyl-sn-glycerol 3-phosphate in the cytosol. isopentadecanoyl-1-acylglycerol-3-phosphate O-acyltransferase (EC 2.3.1.51), no gene assigned.
- ATP + 1,2-Diisopentadecanoyl-sn-glycerol ⇌ ADP + 1,2-diisopentadecanoyl-sn-glycerol 3-phosphate in the cytosol. isopentadecanoyl-Diacylglycerol kinase (EC 2.7.1.107), no gene assigned.
- CTP + 1,2-diisopentadecanoyl-sn-glycerol 3-phosphate ⇌ PPi + CDP-1,2-diisopentadecanoylglycerol in the cytosol. isopentadecanoyl-phosphatidate cytidylyltransferase (EC 2.7.7.41), no gene assigned.
- L-Serine + CDP-1,2-diisopentadecanoylglycerol → H+ + CMP + Diisopentadecanoylphosphatidylserine in the cytosol. isopentadecanoyl-CDPdiacylglycerol-serine O-phosphatidyltransferase (EC 2.7.8.8), no gene assigned.
- 2 H+ + Diisopentadecanoylphosphatidylserine ⇌ CO2 + Diisopentadecanoylphosphatidylethanolamine in the cytosol. isopentadecanoyl-phosphatidylserine decarboxylase (EC 4.1.1.65), no gene assigned.
- Glycerol-3-phosphate + CDP-1,2-diisopentadecanoylglycerol ⇌ CMP + Diisopentadecanoylphosphatidylglycerophosphate in the cytosol. isopentadecanoyl-CDPdiacylglycerol:sn-glycerol-3-phosphate 3-phosphatidyltransferase (EC 2.7.8.5), no gene assigned.
- Glycerol-3-phosphate + fa3coa → CoA + 1-isopentadecanoyl-sn-glycerol 3-phosphate in the cytosol. isopentadecanoyl-glycerol-3-phosphate O-acyltransferase (EC 2.3.1.15), no gene assigned.
- CoA + 14-methyl-hexa-decanoyl-ACP ⇌ fa12coa + ACP in the cytosol. 14-methyl-hexa-decanoyl-ACP:[acyl-carrier-protein] transferase (EC 2.3.1.0), no gene assigned.
- CoA + Octodecanoyl-ACP ⇌ ACP + strcoa in the cytosol. stearyl-ACP:[acyl-carrier-protein] transferase (EC 2.3.1.3), no gene assigned.
- Glycerol-3-phosphate + strcoa ⇌ CoA + 1-octadecanoyl-sn-glycerol 3-phosphate in the cytosol. stearoyl-glycerol-3-phosphate O-acyltransferase (EC 2.3.1.15), no gene assigned.
- H2O + 1-octadecanoyl-sn-glycerol 3-phosphate ⇌ H+ + Glycerol-3-phosphate + ocdca in the cytosol. Lysophospholipase L1 (2-acylglycerophosphotidate, n-C18:0) (periplasm) (EC 3.1.1.5), no gene assigned.
- Glycerol-3-phosphate + CDP-1,2-dioctadec-11-enoylglycerol ⇌ CMP + Phosphatidylglycerophosphate dioctadec-11-enoyl in the cytosol. Phosphatidylglycerol synthase (n-C18:1) (EC 2.7.8.5), no gene assigned.
- H2O + 2-dodecanoyl-sn-glycerol 3-phosphate ⇌ H+ + Glycerol-3-phosphate + ddca in the cytosol. Lysophospholipase L2 (2-acylglycerophosphotidate, n-C12:0) (EC 3.1.1.5), no gene assigned.
- H2O + 2-hexadec-9-enoyl-sn-glycerol 3-phosphate ⇌ H+ + hexadecenoate + Glycerol-3-phosphate in the cytosol. Lysophospholipase L2 (2-acylglycerophosphotidate, n-C16:1) (EC 3.1.1.5), no gene assigned.
- Glycerol-3-phosphate + fa11coa → CoA + 1-isoheptadecanoyl-sn-glycerol 3-phosphate in the cytosol. isoheptadecanoyl-glycerol-3-phosphate O-acyltransferase (EC 2.3.1.15), no gene assigned.
- fa11coa + 1-isoheptadecanoyl-sn-glycerol 3-phosphate → CoA + 1,2-diisoheptadecanoyl-sn-glycerol 3-phosphate in the cytosol. isoheptadecanoyl-1-acylglycerol-3-phosphate O-acyltransferase (EC 2.3.1.51), no gene assigned.
- ATP + 1,2-Diisoheptadecanoyl-sn-glycerol ⇌ ADP + 1,2-diisoheptadecanoyl-sn-glycerol 3-phosphate in the cytosol. isoheptadecanoyl-Diacylglycerol kinase (EC 2.7.1.107), no gene assigned.
- CTP + 1,2-diisoheptadecanoyl-sn-glycerol 3-phosphate ⇌ PPi + CDP-1,2-diisoheptadecanoylglycerol in the cytosol. isoheptadecanoyl-phosphatidate cytidylyltransferase (EC 2.7.7.41), no gene assigned.
- L-Serine + CDP-1,2-diisoheptadecanoylglycerol → H+ + CMP + Diisoheptadecanoylphosphatidylserine in the cytosol. isoheptadecanoyl-CDPdiacylglycerol-serine O-phosphatidyltransferase (EC 2.7.8.8), no gene assigned.
- 2 H+ + Diisoheptadecanoylphosphatidylserine ⇌ CO2 + Diisoheptadecanoylphosphatidylethanolamine in the cytosol. isoheptadecanoyl-phosphatidylserine decarboxylase (EC 4.1.1.65), no gene assigned.
- H2O + 1-octadec-11-enoyl-sn-glycerol 3-phosphate ⇌ H+ + octadecenoate + Glycerol-3-phosphate in the cytosol. Lysophospholipase L1 (2-acylglycerophosphotidate, n-C18:1) (periplasm) (EC 3.1.1.5), no gene assigned.
- Glycerol-3-phosphate + CDP-1,2-ditetradec-7-enoylglycerol ⇌ CMP + Phosphatidylglycerophosphate ditetradec-7-enoyl in the cytosol. Phosphatidylglycerol synthase (n-C14:1) (EC 2.7.8.5), no gene assigned.
- Glycerol-3-phosphate + Octadecenoyl-ACP → ACP + 1-octadec-11-enoyl-sn-glycerol 3-phosphate in the cytosol. glycerol-3-phosphate acyltransferase (C18:1) (EC 2.3.1.15), no gene assigned.
- ACP + Isovaleryl-CoA ⇌ CoA + isovaleryl-ACP in the cytosol. 3-methylbutanoyl-CoA:[acyl-carrier-protein] transferase (EC 2.3.1.0), no gene assigned.
- H+ + Malonyl-acyl-carrierprotein- + isovaleryl-ACP → CO2 + ACP + 5-methyl-3-oxo-hexanoyl-ACP in the cytosol. 3-methylbutanoyl-ACP:malonyl-[acyl-carrier-protein] C-acyltransferase (decarboxylating) (EC 2.3.1.0), no gene assigned.
- CoA + 14-methyl-pentadecanoyl-ACP ⇌ ACP + fa6coa in the cytosol. 14-methyl-pentadecanoyl-ACP:[acyl-carrier-protein] transferase (EC 2.3.1.0), no gene assigned.
- 1-isohexadecanoyl-sn-glycerol 3-phosphate + fa6coa → CoA + 1,2-diisohexadecanoyl-sn-glycerol 3-phosphate in the cytosol. isohexadecanoyl-1-acylglycerol-3-phosphate O-acyltransferase (EC 2.3.1.51), no gene assigned.
- 1,2-diisohexadecanoyl-sn-glycerol 3-phosphate + CTP ⇌ PPi + CDP-1,2-diisohexadecanoylglycerol in the cytosol. isohexadecanoyl-phosphatidate cytidylyltransferase (EC 2.7.7.41), no gene assigned.
- Glycerol-3-phosphate + CDP-1,2-diisohexadecanoylglycerol ⇌ CMP + Diisohexadecanoylphosphatidylglycerophosphate in the cytosol. isohexadecanoyl-CDPdiacylglycerol:sn-glycerol-3-phosphate 3-phosphatidyltransferase (EC 2.7.8.5), no gene assigned.
- L-Serine + CDP-1,2-diisohexadecanoylglycerol → H+ + CMP + Diisohexadecanoylphosphatidylserine in the cytosol. isohexadecanoyl-CDPdiacylglycerol-serine O-phosphatidyltransferase (EC 2.7.8.8), no gene assigned.
- 2 H+ + Diisohexadecanoylphosphatidylserine ⇌ CO2 + Diisohexadecanoylphosphatidylethanolamine in the cytosol. isohexadecanoyl-phosphatidylserine decarboxylase (EC 4.1.1.65), no gene assigned.
- ATP + 1,2-Diisohexadecanoyl-sn-glycerol ⇌ ADP + 1,2-diisohexadecanoyl-sn-glycerol 3-phosphate in the cytosol. isohexadecanoyl-Diacylglycerol kinase (EC 2.7.1.107), no gene assigned.
- Glycerol-3-phosphate + fa6coa → CoA + 1-isohexadecanoyl-sn-glycerol 3-phosphate in the cytosol. isohexadecanoyl-glycerol-3-phosphate O-acyltransferase (EC 2.3.1.15), no gene assigned.
- CoA + 12-methyl-tridecanoyl-ACP ⇌ ACP + fa1coa in the cytosol. 12-methyl-tridecanoyl-ACP:[acyl-carrier-protein] transferase (EC 2.3.1.0), no gene assigned.
- Glycerol-3-phosphate + fa1coa → CoA + 1-isotetradecanoyl-sn-glycerol 3-phosphate in the cytosol. isotetradecanoyl-glycerol-3-phosphate O-acyltransferase (EC 2.3.1.15), no gene assigned.
- fa1coa + 1-isotetradecanoyl-sn-glycerol 3-phosphate → CoA + 1,2-diisotetradecanoyl-sn-glycerol 3-phosphate in the cytosol. isotetradecanoyl-1-acylglycerol-3-phosphate O-acyltransferase (EC 2.3.1.51), no gene assigned.
- ATP + 1,2-Diisotetradecanoyl-sn-glycerol ⇌ ADP + 1,2-diisotetradecanoyl-sn-glycerol 3-phosphate in the cytosol. isotetradecanoyl-Diacylglycerol kinase (EC 2.7.1.107), no gene assigned.
- CTP + 1,2-diisotetradecanoyl-sn-glycerol 3-phosphate ⇌ PPi + CDP-1,2-diisotetradecanoylglycerol in the cytosol. isotetradecanoyl-phosphatidate cytidylyltransferase (EC 2.7.7.41), no gene assigned.
- Glycerol-3-phosphate + CDP-1,2-diisotetradecanoylglycerol ⇌ CMP + Diisotetradecanoylphosphatidylglycerophosphate in the cytosol. isotetradecanoyl-CDPdiacylglycerol:sn-glycerol-3-phosphate 3-phosphatidyltransferase (EC 2.7.8.5), no gene assigned.
- L-Serine + CDP-1,2-diisotetradecanoylglycerol → H+ + CMP + Diisotetradecanoylphosphatidylserine in the cytosol. isotetradecanoyl-CDPdiacylglycerol-serine O-phosphatidyltransferase (EC 2.7.8.8), no gene assigned.
- 2 H+ + Diisotetradecanoylphosphatidylserine ⇌ CO2 + Diisotetradecanoylphosphatidylethanolamine in the cytosol. isotetradecanoyl-phosphatidylserine decarboxylase (EC 4.1.1.65), no gene assigned.
- CoA + 12-methyl-tetra-decanoyl-ACP ⇌ ACP + fa4coa in the cytosol. 12-methyl-tetra-decanoyl-ACP:[acyl-carrier-protein] transferase (EC 2.3.1.0), no gene assigned.
- ACP + 2-Methylbutyryl-CoA ⇌ CoA + 2-methylbutyryl-ACP in the cytosol. 2-methylbutanoyl-CoA:[acyl-carrier-protein] transferase (EC 2.3.1.0), no gene assigned.
- H+ + Malonyl-acyl-carrierprotein- + 2-methylbutyryl-ACP → CO2 + ACP + 4-methyl-3-oxo-hexanoyl-ACP in the cytosol. 4-methyl-3-oxo-hexanoyl-ACP:malonyl-[acyl-carrier-protein] C-acyltransferase (decarboxylating) (EC 2.3.1.0), no gene assigned.
- CoA + Myristoyl-ACP ⇌ ACP + Myristoyl-CoA in the cytosol. tetradecanoyl-ACP:[acyl-carrier-protein] transferase (EC 2.3.1.1), no gene assigned.
- CoA + 15-methyl-hexa-decanoyl-ACP ⇌ ACP + fa11coa in the cytosol. 15-methyl-hexa-decanoyl-ACP:[acyl-carrier-protein] transferase (EC 2.3.1.0), no gene assigned.
- H+ + NADPH + 4-methyl-3-oxo-hexanoyl-ACP ⇌ NADP + 4-methyl-3-hydroxy-hexanoyl-ACP in the cytosol. 4-methyl-3-oxo-hexanoyl-ACP:NADP+ oxidoreductase (EC 1.1.1.0), no gene assigned.
- 4-methyl-3-hydroxy-hexanoyl-ACP → H2O + 4-methyl-trans-hex-2-enoyl-ACP in the cytosol. 4-methyl-3-hydroxy-hexanoyl-ACP hydro-lyase (EC 4.2.1.0), encoded by unknown gene.
- H+ + NADH + 4-methyl-trans-hex-2-enoyl-ACP → NAD + 4-methyl-hexanoyl-ACP in the cytosol. 4-methyl-trans-hex-2-enoyl-ACP:NAD+ oxidoreductase (A-specific) (EC 1.3.1.0), no gene assigned.
- H+ + Malonyl-acyl-carrierprotein- + 4-methyl-hexanoyl-ACP → CO2 + ACP + 6-methyl-3-oxo-octanoyl-ACP in the cytosol. 4-methyl-hexanoyl-ACP:malonyl-[acyl-carrier-protein] C-acyltransferase (decarboxylating) (EC 2.3.1.0), no gene assigned.
- H+ + NADPH + 6-methyl-3-oxo-octanoyl-ACP ⇌ NADP + 6-methyl-3-hydroxy-octanoyl-ACP in the cytosol. 6-methyl-3-oxo-octanoyl-ACP:NADP+ oxidoreductase (EC 1.1.1.0), no gene assigned.
- 6-methyl-3-hydroxy-octanoyl-ACP → H2O + 6-methyl-trans-oct-2-enoyl-ACP in the cytosol. 6-methyl-3-hydroxy-octanoyl-ACP hydro-lyase (EC 4.2.1.0), encoded by unknown gene.
- H+ + NADH + 6-methyl-trans-oct-2-enoyl-ACP → NAD + 6-methyl-octanoyl-ACP in the cytosol. 6-methyl-trans-oct-2-enoyl-ACP:NAD+ oxidoreductase (A-specific) (EC 1.3.1.0), no gene assigned.
- H+ + Malonyl-acyl-carrierprotein- + 6-methyl-octanoyl-ACP → CO2 + ACP + 8-methyl-3-oxo-decanoyl-ACP in the cytosol. 6-methyl-octanoyl-ACP:malonyl-[acyl-carrier-protein] C-acyltransferase (decarboxylating) (EC 2.3.1.0), no gene assigned.
- H+ + NADPH + 8-methyl-3-oxo-decanoyl-ACP ⇌ NADP + 8-methyl-3-hydroxy-decanoyl-ACP in the cytosol. 8-methyl-3-oxo-decanoyl-ACP:NADP+ oxidoreductase (EC 1.1.1.0), no gene assigned.
- 8-methyl-3-hydroxy-decanoyl-ACP → H2O + 8-methyl-trans-dec-2-enoyl-ACP in the cytosol. 8-methyl-3-hydroxy-decanoyl-ACP hydro-lyase (EC 4.2.1.0), encoded by unknown gene.
- H+ + NADH + 8-methyl-trans-dec-2-enoyl-ACP → NAD + 8-methyl-decanoyl-ACP in the cytosol. 8-methyl-trans-dec-2-enoyl-ACP:NAD+ oxidoreductase (A-specific) (EC 1.3.1.0), no gene assigned.
- H+ + Malonyl-acyl-carrierprotein- + 8-methyl-decanoyl-ACP → CO2 + ACP + 10-methyl-3-oxo-dodecanoyl-ACP in the cytosol. 8-methyl-decanoyl-ACP:malonyl-[acyl-carrier-protein] C-acyltransferase (decarboxylating) (EC 2.3.1.0), no gene assigned.
- H+ + NADPH + 10-methyl-3-oxo-dodecanoyl-ACP ⇌ NADP + 10-methyl-3-hydroxy-dodecanoyl-ACP in the cytosol. 10-methyl-3-oxo-dodecanoyl-ACP:NADP+ oxidoreductase (EC 1.1.1.0), no gene assigned.
- 10-methyl-3-hydroxy-dodecanoyl-ACP → H2O + 10-methyl-trans-dodec-2-enoyl-ACP in the cytosol. 10-methyl-3-hydroxy-dodecanoyl-ACP hydro-lyase (EC 4.2.1.0), encoded by unknown gene.
- H+ + NADH + 10-methyl-trans-dodec-2-enoyl-ACP → NAD + 10-methyl-dodecanoyl-ACP in the cytosol. 10-methyl-trans-dodec-2-enoyl-ACP:NAD+ oxidoreductase (A-specific) (EC 1.3.1.0), no gene assigned.
- H+ + Malonyl-acyl-carrierprotein- + 10-methyl-dodecanoyl-ACP → CO2 + ACP + 12-methyl-3-oxo-tetra-decanoyl-ACP in the cytosol. 10-methyl-dodecanoyl-ACP:malonyl-[acyl-carrier-protein] C-acyltransferase (decarboxylating) (EC 2.3.1.0), no gene assigned.
- H+ + NADPH + 12-methyl-3-oxo-tetra-decanoyl-ACP ⇌ NADP + 12-methyl-3-hydroxy-tetra-decanoyl-ACP in the cytosol. 12-methyl-3-oxo-tetra-decanoyl-ACP:NADP+ oxidoreductase (EC 1.1.1.0), no gene assigned.
- 12-methyl-3-hydroxy-tetra-decanoyl-ACP → H2O + 12-methyl-trans-tetra-dec-2-enoyl-ACP in the cytosol. 12-methyl-3-hydroxy-tetra-decanoyl-ACP hydro-lyase (EC 4.2.1.0), encoded by unknown gene.
- H+ + NADH + 12-methyl-trans-tetra-dec-2-enoyl-ACP → NAD + 12-methyl-tetra-decanoyl-ACP in the cytosol. 12-methyl-trans-tetra-dec-2-enoyl-ACP:NAD+ oxidoreductase (A-specific) (EC 1.3.1.0), no gene assigned.
- H+ + Malonyl-acyl-carrierprotein- + 12-methyl-tetra-decanoyl-ACP → CO2 + ACP + 14-methyl-3-oxo-hexa-decanoyl-ACP in the cytosol. 12-methyl-tetra-decanoyl-ACP:malonyl-[acyl-carrier-protein] C-acyltransferase (decarboxylating) (EC 2.3.1.0), no gene assigned.
- H+ + NADPH + 14-methyl-3-oxo-hexa-decanoyl-ACP ⇌ NADP + 14-methyl-3-hydroxy-hexa-decanoyl-ACP in the cytosol. 14-methyl-3-oxo-hexa-decanoyl-ACP:NADP+ oxidoreductase (EC 1.1.1.0), no gene assigned.
- 14-methyl-3-hydroxy-hexa-decanoyl-ACP → H2O + 14-methyl-trans-hexa-dec-2-enoyl-ACP in the cytosol. 14-methyl-3-hydroxy-hexa-decanoyl-ACP hydro-lyase (EC 4.2.1.0), encoded by unknown gene.
- H+ + NADH + 14-methyl-trans-hexa-dec-2-enoyl-ACP → NAD + 14-methyl-hexa-decanoyl-ACP in the cytosol. 14-methyl-trans-hexa-dec-2-enoyl-ACP:NAD+ oxidoreductase (A-specific) (EC 1.3.1.0), no gene assigned.
- H+ + NADPH + 5-methyl-3-oxo-hexanoyl-ACP ⇌ NADP + 5-methyl-3-hydroxy-hexanoyl-ACP in the cytosol. 5-methyl-3-oxo-hexanoyl-ACP:NADP+ oxidoreductase (EC 1.1.1.0), no gene assigned.
- 5-methyl-3-hydroxy-hexanoyl-ACP → H2O + 5-methyl-trans-hex-2-enoyl-ACP in the cytosol. 5-methyl-3-hydroxy-hexanoyl-ACP hydro-lyase (EC 4.2.1.0), encoded by unknown gene.
- H+ + NADH + 5-methyl-trans-hex-2-enoyl-ACP → NAD + 5-methyl-hexanoyl-ACP in the cytosol. 5-methyl-trans-hex-2-enoyl-ACP:NAD+ oxidoreductase (A-specific) (EC 1.3.1.0), no gene assigned.
- H+ + Malonyl-acyl-carrierprotein- + 5-methyl-hexanoyl-ACP → CO2 + ACP + 7-methyl-3-oxo-octanoyl-ACP in the cytosol. 5-methyl-hexanoyl-ACP:malonyl-[acyl-carrier-protein] C-acyltransferase (decarboxylating) (EC 2.3.1.0), no gene assigned.